GCA_000742135.1 (dienerlab/2026_strain_course): lactose and galactose degradation I
Organism: an organism or community that the file does not name
5 reactions and 12 genes.

1. Lactose 6-phosphate 6-phosphogalactohydrolase (rxn02332_c0), EC 3.2.1.85
   H2O + Lactose-6-phosphate => beta-D-Glucose + 6-Phospho-D-galactose  (cytosol)
   Genes: KN046818_1_1324 or KN046818_1_2385 or KN046818_1_3218 or KN046818_1_3344 or KN046818_1_3516 or KN046818_1_3533 or KN046818_1_3785 or KN046818_1_4021

2. D-Galactose 6-phosphate ketol-isomerase (rxn02318_c0), EC 5.3.1.26
   6-Phospho-D-galactose <=> D-Tagatose 6-phosphate  (cytosol)

3. ATP:D-tagatose-6-phosphate 1-phosphotransferase (rxn02314_c0), EC 2.7.1.11
   ATP + D-Tagatose 6-phosphate => H+ + ADP + D-Tagatose 1,6-biphosphate  (cytosol)
   Genes: KN046818_1_2567 or KN046818_1_4715

4. D-tagatose 1,6-bisphosphate D-glyceraldehyde-3-phosphate-lyase (glycerone-phosphate-forming) (rxn00787_c0), EC 4.1.2.40
   D-Tagatose 1,6-biphosphate <=> Glycerone-phosphate + Glyceraldehyde3-phosphate  (cytosol)
   Genes: KN046818_1_3010 and KN046818_1_3014

5. 6-phospho-beta-galactosidase (rxn10852_c0), EC 3.2.1.85
   H2O + Lactose-6-phosphate => D-Glucose + 6-Phospho-D-galactose  (cytosol)
   Genes: KN046818_1_1324 or KN046818_1_2385 or KN046818_1_3218 or KN046818_1_3344 or KN046818_1_3516 or KN046818_1_3533 or KN046818_1_3785 or KN046818_1_4021

Genes: KN046818_1_3010, KN046818_1_3014, KN046818_1_2567, KN046818_1_4715, KN046818_1_1324, KN046818_1_2385, KN046818_1_3218, KN046818_1_3344, KN046818_1_3516, KN046818_1_3533, KN046818_1_3785, KN046818_1_4021